Latilactobacillus_curvatus_ELA204093_testmultiplegenomes (TheMEMOLab/SalmonMicrobialGenomeAtlas_SMGA): Methane metabolism
Organism: Latilactobacillus curvatus
4 reactions and 3 genes.
The model file names no subsystems; reactions are grouped by the subsystem or pathway that their identifiers have in BiGG, VMH, KEGG or MetaCyc, so a group may be only a fragment of its pathway.

1. S hydroxymethylglutathione synthase (R_rxn04791), EC 4.4.1.22
   Reduced glutathione + Formaldehyde ⇌ Hydroxymethylglutathione  (cytosol)
   Genes: unknown gene

2. ATP D fructose 6 phosphate 1 phosphotransferase (R_rxn00545), EC 2.7.1.11
   ATP + D-Fructose 6-phosphate → ADP + H+ + D-Fructose 1,6-bisphosphate  (cytosol)
   Genes: Latilactobacillus_curvatus_ELA204093__testmultiplegenomes.RAST.CDS.1244

3. D Fructose 1 6 bisphosphate 1 phosphohydrolase (R_rxn00549), EC 3.1.3.11
   H2O + D-Fructose 1,6-bisphosphate → Phosphate + D-Fructose 6-phosphate  (cytosol)
   Genes: Latilactobacillus_curvatus_ELA204093__testmultiplegenomes.RAST.CDS.256

4. D fructose 1 6 bisphosphate D glyceraldehyde 3 phosphate lyase glycerone phosphate forming (R_rxn00786), EC 4.1.2.13
   D-Fructose 1,6-bisphosphate ⇌ Dihydroxyacetone phosphate + Glyceraldehyde 3-phosphate  (cytosol)
   Genes: Latilactobacillus_curvatus_ELA204093__testmultiplegenomes.RAST.CDS.1892

Genes: Latilactobacillus_curvatus_ELA204093__testmultiplegenomes.RAST.CDS.1244, Latilactobacillus_curvatus_ELA204093__testmultiplegenomes.RAST.CDS.256, Latilactobacillus_curvatus_ELA204093__testmultiplegenomes.RAST.CDS.1892